De Novo Triacylglycerol Biosynthesis TG(18:1(9Z)/18:2(9Z,12Z)/18:3(9Z,12Z,15Z)) (SMP0022374, PW023249)

Organism: Homo sapiens
Category: Metabolic

Description
A triglyceride (TG, triacylglycerol, TAG, or triacylglyceride) is an ester derived from glycerol and three fatty acids. Triglycerides are the main constituents of body fat in humans and other animals, as well as vegetable fat. They are also present in the blood to enable the bidirectional transference of adipose fat and blood glucose from the liver, and are a major component of human skin oils. (Wikipedia) De novo biosynthesis of triglycerides is also known as the phosphatidic acid pathway, and it is mainly associated with the liver and adipose tissue. All membrane-localized enzymes are coloured dark green in the image. First, dihydroxyacetone phosphate (or glycerone phosphate) from glycolysis is used by the cytosolic enzyme glycerol-3-phosphate dehydrogenase [NAD(+)] to synthesize sn-glycerol 3-phosphate. Second, the mitochondrial outer membrane enzyme glycerol-3-phosphate acyltransferase esterifies an acyl-group to the sn-1 position of sn-glycerol 3-phosphate to form 1-acyl-sn-glycerol 3-phosphate (lysophosphatidic acid or LPA). The next three steps are localized to the endoplasmic reticulum membrane. The enzyme 1-acyl-sn-glycerol-3-phosphate acyltransferase converts LPA into phosphatidic acid (1,2-diacyl-sn-glycerol 3-phosphate) by esterifying an acyl-group to the sn-2 position of the glycerol backbone. Next, magnesium-dependent phosphatidate phosphatase catalyzes the conversion of phosphatidic acid into diacylglycerol. Last, the enzyme diacylglycerol O-acyltransferase synthesizes triacylglycerol from diacylglycerol and a fatty acyl-CoA.

Reactions and transport
1. NADH + Dihydroxyacetone phosphate + Hydrogen Ion => NAD + Glycerol 3-phosphate; enzyme: Glycerol-3-phosphate dehydrogenase [NAD(+)], cytoplasmic (GPD1)
2. Oleoyl-CoA + Glycerol 3-phosphate => Coenzyme A + LPA(18:1(9Z)/0:0); enzyme: Glycerol-3-phosphate acyltransferase 1, mitochondrial (GPAM)
3. Linoleoyl-CoA + LPA(18:1(9Z)/0:0) => Coenzyme A + PA(18:1(9Z)/18:2(9Z,12Z)); enzyme: 1-acyl-sn-glycerol-3-phosphate acyltransferase alpha (AGPAT1)
4. Water + PA(18:1(9Z)/18:2(9Z,12Z)) => DG(18:1(9Z)/18:2(9Z,12Z)/0:0) + Phosphate; enzyme: Phosphatidate phosphatase LPIN1 (LPIN1)
5. alpha-Linolenoyl-CoA + DG(18:1(9Z)/18:2(9Z,12Z)/0:0) => Coenzyme A + TG(18:1(9Z)/18:2(9Z,12Z)/18:3(9Z,12Z,15Z)); enzyme: Diacylglycerol O-acyltransferase 1 (DGAT1)

Linked pathways
Glycolysis via Dihydroxyacetone phosphate

Proteins
Glycerol-3-phosphate acyltransferase 1, mitochondrial (GPAM, Q9HCL2); Glycerol-3-phosphate dehydrogenase [NAD(+)], cytoplasmic (GPD1, P21695); 1-acyl-sn-glycerol-3-phosphate acyltransferase alpha (AGPAT1, Q99943); Diacylglycerol O-acyltransferase 1 (DGAT1, O75907); Phosphatidate phosphatase LPIN1 (LPIN1, Q14693)

Metabolites
Coenzyme A; DG(18:1(9Z)/18:2(9Z,12Z)/0:0); Dihydroxyacetone phosphate; Glycerol 3-phosphate; Hydrogen Ion; LPA(18:1(9Z)/0:0); Linoleoyl-CoA; NAD; NADH; Oleoyl-CoA; PA(18:1(9Z)/18:2(9Z,12Z)); Phosphate; TG(18:1(9Z)/18:2(9Z,12Z)/18:3(9Z,12Z,15Z)); Water; alpha-Linolenoyl-CoA

References
PMID 18238778, PMID 21873652, PMID 16214399, PMID 8944226, PMID 24549054, PMID 7772607, PMID 14702039, PMID 17974005